Path2Models BMID000000141452: Glyoxylate and dicarboxylate metabolism
Organism: Desulfovibrio salexigens (strain ATCC 14822 / DSM 2638 / NCIB 8403 / VKM B-1763)
22 reactions and 40 genes.
The model assigns no subsystems; reactions are grouped by the KEGG pathway of their KEGG reaction, so a group may be only a fragment of its pathway. Arrows are two-way because the pipeline did not curate directions.

1. isocitrate hydro-lyase (cis-aconitate-forming), EC 4.2.1.3
   H2O + cis-aconitate(3-) ⇌ isocitrate(3-)  (intracellular)
   Genes: Desal_0225

2. citrate hydro-lyase (cis-aconitate-forming), EC 4.2.1.3, 4.2.1.4
   H2O + cis-aconitate(3-) ⇌ citrate  (intracellular)
   Genes: Desal_0225 or MetaCyc_GHES_232_MONOMER

3. acetyl-CoA:oxaloacetate C-acetyltransferase (thioester-hydrolysing), EC 2.3.3.1, 2.3.3.3, 4.1.3.7
   H2O + acetyl-CoA(4-) + oxaloacetate ⇌ H(+) + CoA + citrate  (intracellular)
   Genes: Desal_0827 or MetaCyc_GHES_840_MONOMER

4. L-Glutamate:ammonia ligase (ADP-forming), EC 6.3.1.2
   H(+) + L-glutamine zwitterion + ADP + phosphate ⇌ NH4(+) + ATP + L-glutamate  (intracellular)
   Genes: Desal_2290 or Desal_3792 or MetaCyc_GHES_2339_MONOMER or MetaCyc_GHES_3900_MONOMER

5. L-glutamate:ferredoxin oxidoreductase (transaminating), EC 1.4.7.1
   2 H(+) + 2 reduced ferredoxin + 2-oxoglutarate + L-glutamine zwitterion ⇌ 2 oxidized ferredoxin + 2 L-glutamate  (intracellular)
   Genes: MetaCyc_GHES_3375_MONOMER or MetaCyc_GHES_3376_MONOMER or MetaCyc_GHES_3692_MONOMER

6. glycine synthase, EC 1.4.4.2, 1.8.1.4, 2.1.2.10
   glycine + (6S)-5,6,7,8-tetrahydrofolate + NAD(+) ⇌ NADH(2-) + CO(2) + NH4(+) + (6R)-5,10-methylenetetrahydrofolate  (intracellular)
   Genes: Desal_2994 or Desal_3026 or Desal_1927 or MetaCyc_GHES_3099_MONOMER

7. Formate:NAD+ oxidoreductase, EC 1.2.1.2
   formate + NAD(+) ⇌ NADH(2-) + CO(2)  (intracellular)
   Genes: Desal_0361 or Desal_0373 or Desal_1923 or Desal_1924 or Desal_2658 or Desal_2659 or MetaCyc_GHES_369_MONOMER or MetaCyc_GHES_381_MONOMER

8. Formate:ferricytochrome-b1 oxidoreductase, EC 1.2.2.1
   H(+) + CO(2) + ferrocytochrome b1 ⇌ formate + ferricytochrome b1  (intracellular)
   Genes: MetaCyc_GHES_369_MONOMER or MetaCyc_GHES_381_MONOMER

9. 10-Formyltetrahydrofolate amidohydrolase, EC 3.5.1.10
   H2O + 10-formyltetrahydrofolate(2-) ⇌ H(+) + formate + (6S)-5,6,7,8-tetrahydrofolate  (intracellular)
   Genes: Desal_2950 or MetaCyc_GHES_3022_MONOMER

10. 5,10-Methylenetetrahydrofolate:glycine hydroxymethyltransferase, EC 2.1.2.1
   (6R)-5,10-methylenetetrahydrofolate + H2O + glycine ⇌ L-serine + (6S)-5,6,7,8-tetrahydrofolate  (intracellular)
   Genes: Desal_0657 or Desal_1305 or Desal_1927 or MetaCyc_GHES_1095_MONOMER or MetaCyc_GHES_665_MONOMER or MetaCyc_GHES_1328_MONOMER

11. L-Serine:glyoxylate aminotransferase, EC 2.6.1.45
   L-serine + glyoxylate ⇌ glycine + 3-hydroxypyruvate  (intracellular)
   Genes: Desal_0657 or Desal_1305

12. D-Glycerate:NAD+ 2-oxidoreductase, EC 1.1.1.26, 1.1.1.29, 1.1.1.79, 1.1.1.81
   H(+) + NADH(2-) + 3-hydroxypyruvate ⇌ D-glycerate + NAD(+)  (intracellular)
   Genes: Desal_2628 or Desal_0037

13. D-Glycerate:NADP+ 2-oxidoreductase, EC 1.1.1.79, 1.1.1.81, 1.1.1.92
   H(+) + 3-hydroxypyruvate + NADPH ⇌ D-glycerate + NADP(+)  (intracellular)
   Genes: Desal_0037 or Desal_2628

14. ATP:(R)-glycerate 3-phosphotransferase, EC 2.7.1.31
   H(+) + 3-phospho-D-glycerate + ADP ⇌ D-glycerate + ATP  (intracellular)
   Genes: MetaCyc_GHES_37_MONOMER

15. glycolate:NADP+ oxidoreductase, EC 1.1.1.26, 1.1.1.79
   H(+) + NADPH + glyoxylate ⇌ glycolate + NADP(+)  (intracellular)
   Genes: Desal_0211 or Desal_2571 or Desal_2572 or Desal_2628

16. Glycolate:oxygen 2-oxidoreductase, EC 1.1.3.-, 1.1.3.15
   hydrogen peroxide + glyoxylate ⇌ glycolate + dioxygen  (intracellular)
   Genes: Desal_0211 or Desal_2571 or Desal_2572 or Desal_2628

17. 2-Phosphoglycolate phosphohydrolase, EC 3.1.3.18
   H2O + 2-phosphonatoglycolate(3-) ⇌ glycolate + phosphate  (intracellular)
   Genes: Desal_0495 or Desal_3779

18. Glycolate:NAD+ oxidoreductase, EC 1.1.1.26, 1.1.1.29, 1.1.1.79
   H(+) + NADH(2-) + glyoxylate ⇌ glycolate + NAD(+)  (intracellular)
   Genes: Desal_2628 or Desal_0211 or Desal_2571 or Desal_2572

19. glycolate:acceptor 2-oxidoreductase, EC 1.1.99.14
   AH2 + glyoxylate ⇌ glycolate + an oxidized electron acceptor  (intracellular)
   Genes: Desal_0211 or Desal_2571 or Desal_2572 or Desal_2628 or MetaCyc_GHES_218_MONOMER

20. (S)-malate:NAD+ oxidoreductase, EC 1.1.1.299, 1.1.1.37, 1.1.1.38
   H(+) + NADH(2-) + oxaloacetate ⇌ NAD(+) + (S)-malate  (intracellular)

21. acetyl-CoA:glyoxylate C-acetyltransferase (thioester-hydrolysing, carboxymethyl-forming), EC 2.3.3.9, 4.1.3.2
   H2O + acetyl-CoA(4-) + glyoxylate ⇌ H(+) + CoA + (S)-malate  (intracellular)

22. hydrogen-peroxide:hydrogen-peroxide oxidoreductase, EC 1.11.1.21, 1.11.1.6
   2 H2O + dioxygen ⇌ 2 hydrogen peroxide  (intracellular)
   Genes: MetaCyc_GHES_1292_MONOMER

Genes: Desal_0225, MetaCyc_GHES_232_MONOMER, Desal_0827, MetaCyc_GHES_840_MONOMER, Desal_2290, Desal_3792, MetaCyc_GHES_2339_MONOMER, MetaCyc_GHES_3900_MONOMER, Desal_2628, Desal_0037, Desal_0657, Desal_1305, Desal_1927, MetaCyc_GHES_1095_MONOMER, MetaCyc_GHES_665_MONOMER, MetaCyc_GHES_1328_MONOMER, Desal_2950, MetaCyc_GHES_3022_MONOMER, Desal_0211, Desal_2571, Desal_2572, Desal_0361, Desal_0373, Desal_1923, Desal_1924, Desal_2658, Desal_2659, MetaCyc_GHES_369_MONOMER, MetaCyc_GHES_381_MONOMER, Desal_0495, Desal_3779, Desal_2994, Desal_3026, MetaCyc_GHES_3099_MONOMER, MetaCyc_GHES_218_MONOMER, MetaCyc_GHES_1292_MONOMER, MetaCyc_GHES_3375_MONOMER, MetaCyc_GHES_3376_MONOMER, MetaCyc_GHES_3692_MONOMER, MetaCyc_GHES_37_MONOMER